One subsystem of Recon 2.2 (macsbio/efmviz), a genome-scale metabolic model of an organism or community that the file does not name: 51 reactions and 77 genes.

1. alcohol dehydrogenase, forward rxn (ethanol -> acetaldehyde), EC 1.1.1.1
   ethanol → acetaldehyde  (cytoplasm)
   Genes: HGNC:16354 or (HGNC:249 and HGNC:250) or (HGNC:249 and HGNC:251) or HGNC:249 or (HGNC:250 and HGNC:251) or HGNC:250 or HGNC:251 or HGNC:252 or HGNC:253 or HGNC:255 or HGNC:256 or HGNC:28697

2. aldehyde dehydrogenase (acetaldehyde, NAD), EC 1.2.1.3
   acetaldehyde → acetate  (cytoplasm)
   Genes: HGNC:15472 or HGNC:402 or HGNC:403 or HGNC:405 or HGNC:407 or HGNC:409 or HGNC:410 or HGNC:411 or HGNC:412 or HGNC:877
   Note: NOTES: Only acetaldehyde considered for now. See also 1.2.1.4. Wide specificity, including oxidation of D-glucuronolactone to D-glucarate. Formerly EC 1.1.1.70; r0176

3. acetyl-CoA synthetase, EC 6.2.1.1
   acetate → acetyl-CoA(4-)  (cytoplasm)
   Genes: HGNC:15814 or HGNC:21298

4. aldehyde dehydrogenase (acetaldehyde, NADP), EC 1.2.1.4
   acetaldehyde → acetate  (cytoplasm)
   Genes: HGNC:15472 or HGNC:403 or HGNC:405 or HGNC:407 or HGNC:410 or HGNC:411 or HGNC:412
   Note: NOTES: See also ALDH1 (1.2.1.3); r0177

5. alcohol dehydrogenase (ethanol, NADP), forward reaction, EC 1.1.1.2
   ethanol → acetaldehyde  (cytoplasm)
   Genes: HGNC:380

6. aldehyde dehydrogenase (acetylaldehyde, NAD), mitochondrial, EC 1.2.1.3
   acetaldehyde → acetate  (mitochondrion)
   Genes: HGNC:404 or HGNC:407
   Note: NOTES: NCD. For NAD

7. acetyl-CoA synthetase, EC 6.2.1.1
   acetate → acetyl-CoA(4-)  (mitochondrion)
   Genes: HGNC:16091

8. catalase A, peroxisomal (ethanol), EC 1.11.1.6
   ethanol → acetaldehyde  (peroxisome)
   Genes: HGNC:1516

9. ethanol monooxygenase
   ethanol → acetaldehyde  (cytoplasm)
   Genes: HGNC:2631
   Note: NOTES: NCD. 10620320 - expression, fluorescence; 17084997 - biochemical

10. hexokinase (D-glucose:ATP), EC 2.7.1.1, 2.7.1.2
   D-glucopyranose → D-glucopyranose 6-phosphate(2-)  (cytoplasm)
   Genes: HGNC:23302 or HGNC:4195 or HGNC:4922 or HGNC:4923 or HGNC:4925

11. glucose-6-phosphate isomerase, EC 5.3.1.9
   D-glucopyranose 6-phosphate(2-) → D-fructose 6-phosphate(2-)  (cytoplasm)
   Genes: HGNC:4458

12. phosphofructokinase, EC 2.7.1.11
   D-fructose 6-phosphate(2-) → keto-D-fructose 1,6-bisphosphate  (cytoplasm)
   Genes: HGNC:8878 or HGNC:8876 or HGNC:8878 and HGNC:8876 or HGNC:8878 and HGNC:8877 or HGNC:8877 or HGNC:8878 and HGNC:8876 or HGNC:8876 or HGNC:8876 and HGNC:8877 or HGNC:8877 and HGNC:8876

13. fructose-bisphosphate aldolase, EC 4.1.2.13
   keto-D-fructose 1,6-bisphosphate → glycerone phosphate(2-) + glyceraldehyde 3-phosphate(2-)  (cytoplasm)
   Genes: HGNC:414 or HGNC:417 or HGNC:418
   Note: NOTES: 6765112 - fluorescence of presence in human brain

14. triose-phosphate isomerase, EC 5.3.1.1
   glycerone phosphate(2-) → glyceraldehyde 3-phosphate(2-)  (cytoplasm)
   Genes: HGNC:12009
   Note: NOTES: SMP. 18840520 - expression data; 18456264 - protein purification; 2579079 - genetic, homology; 999837 - biochemical

15. glyceraldehyde-3-phosphate dehydrogenase, EC 1.2.1.12
   glyceraldehyde 3-phosphate(2-) → 3-phosphonato-D-glyceroyl phosphate(4-)  (cytoplasm)
   Genes: HGNC:24864 or HGNC:4141
   Note: NOTES: SMP. Same reaction as GAPDH, but localied to spermatids.  NOTE:  I think "glyceroyl" in this and many other reactions should be "glycerol".  There are "glyceroyl" compounds, but I don't think that is what is intended here.

16. acylphosphatase, EC 3.6.1.7
   3-phosphonato-D-glyceroyl phosphate(4-) → 3-phosphonato-D-glycerate(3-)  (cytoplasm)
   Genes: HGNC:179 or HGNC:180 or HGNC:21385
   Note: NOTES: Reaction from KEGG: an acylphosphate + H2O -> a carboxylate + phosphate

17. phosphoglycerate kinase, EC 2.7.2.3
   3-phosphonato-D-glycerate(3-) → 3-phosphonato-D-glyceroyl phosphate(4-)  (cytoplasm)
   Genes: HGNC:8896 or HGNC:8898

18. Diphosphoglyceromutase, EC 5.4.2.1
   3-phosphonato-D-glyceroyl phosphate(4-) → 2,3-bisphosphonato-D-glycerate(5-)  (cytoplasm)
   Genes: HGNC:1093 or HGNC:8888 or HGNC:8889

19. Diphosphoglycerate phosphatase, EC 5.4.2.4
   2,3-bisphosphonato-D-glycerate(5-) → 3-phosphonato-D-glycerate(3-)  (cytoplasm)
   Genes: HGNC:1093 or HGNC:8888 or HGNC:8889
   Note: NOTES: added EC num; also EC 5.4.2.4 -- NCD

20. phosphoglycerate mutase, EC 5.4.2.1
   3-phosphonato-D-glycerate(3-) → 2-phosphonato-D-glycerate(3-)  (cytoplasm)
   Genes: HGNC:1093 or HGNC:8888 or HGNC:8889

21. enolase, EC 4.2.1.11
   2-phosphonato-D-glycerate(3-) → phosphoenolpyruvate  (cytoplasm)
   Genes: HGNC:3350 or HGNC:3354 or HGNC:3354 or HGNC:3353

22. pyruvate kinase, EC 2.7.1.40
   phosphoenolpyruvate → pyruvate  (cytoplasm)
   Genes: HGNC:9021 or HGNC:9020 or HGNC:9021 or HGNC:9020 or HGNC:9021

23. L-lactate dehydrogenase, EC 1.1.1.27
   pyruvate → (S)-lactate  (cytoplasm)
   Genes: HGNC:21481 or HGNC:28335 or HGNC:30866 or (HGNC:6535 and HGNC:6541) or HGNC:6535 or HGNC:6541 or HGNC:6544
   Note: NOTES: Also see LDL_D

24. L-lactate dehydrogenase, EC 1.1.1.27
   (S)-lactate → pyruvate  (cytoplasm)
   Genes: HGNC:21481 or HGNC:28335 or HGNC:30866 or (HGNC:6535 and HGNC:6541) or HGNC:6535 or HGNC:6541 or HGNC:6544
   Note: NOTES: Also see LDL_D

25. GTP:pyruvate O2-phosphotransferase Purine metabolism EC:2.7.1.40
   phosphoenolpyruvate → pyruvate  (cytoplasm)
   Genes: HGNC:9020

26. CTP:pyruvate O2-phosphotransferase EC:2.7.1.40
   phosphoenolpyruvate → pyruvate  (cytoplasm)
   Genes: HGNC:9020

27. UTP:pyruvate O2-phosphotransferase EC:2.7.1.40
   phosphoenolpyruvate → pyruvate  (cytoplasm)
   Genes: HGNC:9020

28. dATP:pyruvate O2-phosphotransferase Purine metabolism EC:2.7.1.40
   phosphoenolpyruvate → pyruvate  (cytoplasm)
   Genes: HGNC:9020

29. dATP:pyruvate O2-phosphotransferase Purine metabolism EC:2.7.1.40
   phosphoenolpyruvate → pyruvate  (cytoplasm)
   Genes: HGNC:9020

30. enolase, EC 4.2.1.11
   phosphoenolpyruvate → 2-phosphonato-D-glycerate(3-)  (cytoplasm)
   Genes: HGNC:3350 or HGNC:3354 or HGNC:3354 or HGNC:3353

31. phosphoglycerate mutase, EC 5.4.2.1
   2-phosphonato-D-glycerate(3-) → 3-phosphonato-D-glycerate(3-)  (cytoplasm)
   Genes: HGNC:1093 or HGNC:8888 or HGNC:8889

32. glyceraldehyde-3-phosphate dehydrogenase, EC 1.2.1.12
   3-phosphonato-D-glyceroyl phosphate(4-) → glyceraldehyde 3-phosphate(2-)  (cytoplasm)
   Genes: HGNC:24864 or HGNC:4141
   Note: NOTES: SMP. Same reaction as GAPDH, but localied to spermatids.  NOTE:  I think "glyceroyl" in this and many other reactions should be "glycerol".  There are "glyceroyl" compounds, but I don't think that is what is intended here.

33. fructose-bisphosphate aldolase, EC 4.1.2.13
   glycerone phosphate(2-) + glyceraldehyde 3-phosphate(2-) → keto-D-fructose 1,6-bisphosphate  (cytoplasm)
   Genes: HGNC:414 or HGNC:417 or HGNC:418
   Note: NOTES: 6765112 - fluorescence of presence in human brain

34. fructose-bisphosphatase, EC 3.1.3.11
   keto-D-fructose 1,6-bisphosphate → D-fructose 6-phosphate(2-)  (cytoplasm)
   Genes: HGNC:3606 or HGNC:3607

35. glucose-6-phosphate isomerase, EC 5.3.1.9
   D-fructose 6-phosphate(2-) → D-glucopyranose 6-phosphate(2-)  (cytoplasm)
   Genes: HGNC:4458

36. phosphoglucomutase, EC 5.4.2.2
   D-glucopyranose 6-phosphate(2-) → alpha-D-glucose 1-phosphate(2-)  (cytoplasm)
   Genes: HGNC:8905 or HGNC:8906

37. phosphoglucomutase, EC 5.4.2.2
   alpha-D-glucose 1-phosphate(2-) → D-glucopyranose 6-phosphate(2-)  (cytoplasm)
   Genes: HGNC:8905 or HGNC:8906

38. triose-phosphate isomerase, EC 5.3.1.1
   glyceraldehyde 3-phosphate(2-) → glycerone phosphate(2-)  (cytoplasm)
   Genes: HGNC:12009
   Note: NOTES: SMP. 18840520 - expression data; 18456264 - protein purification; 2579079 - genetic, homology; 999837 - biochemical

39. phosphoglycerate kinase, EC 2.7.2.3
   3-phosphonato-D-glyceroyl phosphate(4-) → 3-phosphonato-D-glycerate(3-)  (cytoplasm)
   Genes: HGNC:8896 or HGNC:8898

40. pyruvate dehydrogenase, EC 2.3.1.12
   pyruvate → acetyl-CoA(4-)  (mitochondrion)
   Genes: (HGNC:21350 and HGNC:2896 and HGNC:2898 and HGNC:8806 and HGNC:8808) or (HGNC:21350 and HGNC:2896 and HGNC:2898 and HGNC:8807 and HGNC:8808)
   Note: NOTES: 12372595 - expression; 16436377 - biochemical, tissue-specific

41. Phosphoenolpyruvate carboxykinase (GTP), EC 4.1.1.32
   oxaloacetate(2-) → phosphoenolpyruvate  (cytoplasm)
   Genes: HGNC:8724
   Note: NOTES: 17888579 - kinetic characterization of human cytosolic form; 8325643 - homology to rat; 17211624 - immunohistochemistry for expression

42. Phosphoenolpyruvate carboxykinase (GTP), EC 4.1.1.32
   oxaloacetate(2-) → phosphoenolpyruvate  (mitochondrion)
   Genes: HGNC:8724 or HGNC:8725

43. Glycolysis / Glyconeogenesis EC:2.7.1.1
   D-glucopyranose + ITP(3-) → D-glucopyranose 6-phosphate(2-) + IDP(3-)  (cytoplasm)
   Genes: HGNC:4195 or HGNC:4922 or HGNC:4923 or HGNC:4925

44. Glycolysis / Glyconeogenesis EC:2.7.1.1
   D-glucopyranose → D-glucopyranose 6-phosphate(2-)  (cytoplasm)
   Genes: HGNC:4195 or HGNC:4922 or HGNC:4923 or HGNC:4925

45. glycerol-3-phosphate dehydrogenase (FAD), mitochondrial, EC 1.1.99.5
   sn-glycerol 3-phosphate(2-) → glycerone phosphate(2-)  (cytoplasm)
   Genes: HGNC:4456
   Note: NOTES: replaces old version which contains redundant metabolite (gly3p) NCD split compartmentation NJ

46. Carbamoyl phosphate phosphotransferase, endoplasmic reticulum
   carbamoyl phosphate(2-) + D-glucopyranose → D-glucopyranose 6-phosphate(2-)  (endoplasmic reticulum)
   Genes: HGNC:24861 or HGNC:28906 or HGNC:4056
   Evidence: PMID 11946414
   Note: NOTES: See PMID: 11946414 NCD

47. glucose-6-phosphate phosphatase, edoplasmic reticular, EC 3.1.3.9
   D-glucopyranose 6-phosphate(2-) → D-glucopyranose  (endoplasmic reticulum)
   Genes: HGNC:24861 or HGNC:28906 or HGNC:4056

48. (S)-Lactate:NAD+ oxidoreductase Glycolysis / Gluconeogenesis / Pyruvate metabolism EC:1.1.1.27
   (S)-lactate → pyruvate  (peroxisome)
   Genes: HGNC:6535 or HGNC:6541

49. (S)-Lactate:NAD+ oxidoreductase Glycolysis / Gluconeogenesis / Pyruvate metabolism EC:1.1.1.27
   pyruvate → (S)-lactate  (peroxisome)
   Genes: HGNC:6535 or HGNC:6541

50. sn-Glycerol-3-phosphate:NAD+ 2-oxidoreductase Glycerophospholipid metabolism EC:1.1.1.8
   sn-glycerol 3-phosphate(2-) → glycerone phosphate(2-)  (peroxisome)
   Genes: HGNC:4455

51. sn-Glycerol-3-phosphate:NAD+ 2-oxidoreductase Glycerophospholipid metabolism EC:1.1.1.8
   glycerone phosphate(2-) → sn-glycerol 3-phosphate(2-)  (peroxisome)
   Genes: HGNC:4455

Subsystem: Glycolysis/gluconeogenesis